One subsystem of AGORA2 Acinetobacter lwoffii ERR2221242, a genome-scale metabolic model of Acinetobacter lwoffii ERR2221242, version 2.01: 5 reactions and 7 genes.

reaction | equation | compartment | EC | gene rule | PMID
Glutamine-Fructose-6-Phosphate Transaminase | D-Fructose 6-phosphate + L-glutamine -> D-Glucosamine 6-phosphate + L-glutamate | cytosol | 2.6.1.16 | ERR2221242.contigs.RAST.CDS.3064 | -
UDP-N-Acetylglucosamine Diphosphorylase | N-Acetyl-D-glucosamine 1-phosphate + proton + UTP -> Diphosphate + UDP-N-acetyl-alpha-D-glucosamine(2-) | cytosol | 2.7.7.23 | ERR2221242.contigs.RAST.CDS.3063 and ERR2221242.contigs.RAST.CDS.3063 | -
UDP-N-Acetylglucosamine 4-Epimerase | UDP-N-acetyl-alpha-D-glucosamine(2-) <-> UDP-N-acetyl-D-galactosamine(2-) | cytosol | 5.1.3.7 | ERR2221242.contigs.RAST.CDS.1593 or ERR2221242.contigs.RAST.CDS.2660 or ERR2221242.contigs.RAST.CDS.1345 | -
UDP-N-acetylglucosamine acyltransferase | (R)-3-Hydroxytetradecanoyl-[acyl-carrier protein] + UDP-N-acetyl-alpha-D-glucosamine(2-) <-> acyl carrier protein + UDP-3-O-(3-hydroxytetradecanoyl)-N-acetylglucosamine | cytosol | 2.3.1.129 | ERR2221242.contigs.RAST.CDS.209 | -
UDP-N-acetylglucosamine 1-carboxyvinyltransferase (EC 2.5.1.7) | Phosphoenolpyruvate + UDP-N-acetyl-alpha-D-glucosamine(2-) <-> hydrogenphosphate + UDP-N-acetyl-3-O-(1-carboxyvinyl)-D-glucosamine | cytosol | 2.5.1.7 | ERR2221242.contigs.RAST.CDS.71 | -

Subsystem: Aminosugar metabolism